Lysine degradation in an organism or community that the file does not name
Subsystem of SRR9222281.asm1 (Gibbons-Lab/2021_microbiome_course_data), a genome-scale metabolic model of an organism or community that the file does not name. It holds 3 reactions and 4 genes.
The model file names no subsystems; reactions are grouped by the subsystem or pathway that their identifiers have in BiGG, VMH, KEGG or MetaCyc, so a group may be only a fragment of its pathway.

1. BUTCT2
   Acetoacetate + Butanoyl-CoA -> Acetoacetyl-CoA + Butyrate (n-C4:0)  (cytosol)
   Genes: k141_1084_29 and k141_1084_30

2. GCDH
   Glutaryl-CoA mitochondria <-> Crotonoyl-CoA + CO2 + H+  (cytosol)
   Genes: k141_2399_7

3. OGDE1
   2 Oxoadipate + Lipoamide + H+ -> S-Glutaryldihydrolipoamide + CO2  (cytosol)
   Genes: k141_2232_126

Genes: k141_1084_29, k141_1084_30, k141_2399_7, k141_2232_126